# De Novo Triacylglycerol Biosynthesis TG(18:3(9Z,12Z,15Z)/18:3(9Z,12Z,15Z)/18:3(9Z,12Z,15Z)) (SMP0075821, PW076837)

Organism: Bos taurus
Category: Metabolic
Propagated by homology from PW026609

## Description
A triglyceride (TG, triacylglycerol, TAG, or triacylglyceride) is an ester derived from glycerol and three fatty acids. Triglycerides are the main constituents of body fat in humans and other animals, as well as vegetable fat. They are also present in the blood to enable the bidirectional transference of adipose fat and blood glucose from the liver, and are a major component of human skin oils (Wikipedia). De novo biosynthesis of triglycerides is also known as the phosphatidic acid pathway, and it is mainly associated with the liver and adipose tissue. All membrane-localized enzymes are coloured dark green in the image. First, dihydroxyacetone phosphate (or glycerone phosphate) from glycolysis is used by the cytosolic enzyme glycerol-3-phosphate dehydrogenase [NAD(+)] to synthesize sn-glycerol 3-phosphate. Second, the mitochondrial outer membrane enzyme glycerol-3-phosphate acyltransferase esterifies an acyl-group to the sn-1 position of sn-glycerol 3-phosphate to form 1-acyl-sn-glycerol 3-phosphate (lysophosphatidic acid or LPA). The next three steps are localized to the endoplasmic reticulum membrane. The enzyme 1-acyl-sn-glycerol-3-phosphate acyltransferase converts LPA into phosphatidic acid (1,2-diacyl-sn-glycerol 3-phosphate) by esterifying an acyl-group to the sn-2 position of the glycerol backbone. Next, magnesium-dependent phosphatidate phosphatase catalyzes the conversion of phosphatidic acid into diacylglycerol. Last, the enzyme diacylglycerol O-acyltransferase synthesizes triacylglycerol from diacylglycerol and a fatty acyl-CoA.

## Reactions
1. NADH + Dihydroxyacetone phosphate + Hydrogen Ion => NAD + Glycerol 3-phosphate; catalyst: Glycerol-3-phosphate dehydrogenase [NAD(+)], cytoplasmic (GPD1)
2. alpha-Linolenoyl-CoA + Glycerol 3-phosphate => Coenzyme A + LPA(18:3(9Z,12Z,15Z)/0:0); catalyst: Dihydroxyacetone phosphate acyltransferase (GNPAT)
3. Transport: LPA(18:3(9Z,12Z,15Z)/0:0) [Mitochondrial Outer Membrane] => LPA(18:3(9Z,12Z,15Z)/0:0) [Endoplasmic Reticulum Membrane]
4. alpha-Linolenoyl-CoA + LPA(18:3(9Z,12Z,15Z)/0:0) => Coenzyme A + PA(18:3(9Z,12Z,15Z)/18:3(9Z,12Z,15Z)); catalyst: 1-acyl-sn-glycerol-3-phosphate acyltransferase alpha (AGPAT1)
5. Water + PA(18:3(9Z,12Z,15Z)/18:3(9Z,12Z,15Z)) => DG(18:3(9Z,12Z,15Z)/18:3(9Z,12Z,15Z)/0:0) + Phosphate; catalyst: Lipin 1 (LPIN1)
6. alpha-Linolenoyl-CoA + DG(18:3(9Z,12Z,15Z)/18:3(9Z,12Z,15Z)/0:0) => Coenzyme A + TG(18:3(9Z,12Z,15Z)/18:3(9Z,12Z,15Z)/18:3(9Z,12Z,15Z)); catalyst: Diacylglycerol O-acyltransferase 1 (DGAT1)

## Linked pathways
Glycolysis via Dihydroxyacetone phosphate

## Proteins
Glycerol-3-phosphate dehydrogenase [NAD(+)], cytoplasmic (GPD1, Q5EA88); Dihydroxyacetone phosphate acyltransferase (GNPAT, A4IF87); Lipin 1 (LPIN1, E1BPE8); Diacylglycerol O-acyltransferase 1 (DGAT1, Q8MK44); 1-acyl-sn-glycerol-3-phosphate acyltransferase alpha (AGPAT1, Q95JH2)

## Metabolites
Coenzyme A; DG(18:3(9Z,12Z,15Z)/18:3(9Z,12Z,15Z)/0:0); Dihydroxyacetone phosphate; Glycerol 3-phosphate; Hydrogen Ion; LPA(18:3(9Z,12Z,15Z)/0:0); NAD; NADH; PA(18:3(9Z,12Z,15Z)/18:3(9Z,12Z,15Z)); Phosphate; TG(18:3(9Z,12Z,15Z)/18:3(9Z,12Z,15Z)/18:3(9Z,12Z,15Z)); Water; alpha-Linolenoyl-CoA

## References
PMID 8944226